One subsystem of AGORA2 Escherichia fergusonii ECD227, a genome-scale metabolic model of Escherichia fergusonii ECD227, version 2.01: 30 reactions and 29 genes.

1. acyl-CoA dehydrogenase (Isobutiryl-CoA), EC 1.3.8.1
   2 isobutyryl-CoA(4-) + O2 → 2 2-Methylprop-2-enoyl-CoA + 2 Water  (cytosol)
   Genes: ECD227_RS19495
   MetaNetX MNXR428

2. dihydroxy-acid dehydratase (2,3-dihydroxy-3-methylbutanoate), EC 4.2.1.9
   (R)-2,3-Dihydroxy-3-methylbutanoate → 3-methyl-2-oxobutanoate + Water  (cytosol)
   Genes: 981367.3.3668.peg
   MetaNetX MNXR68691

3. 3-methyl-2-oxobutanoate synthase, EC 2.3.3.13, 4.1.3.12
   3-Carboxy-3-hydroxy-4-methylpentanoate + Coenzyme A + proton ⇌ 3-methyl-2-oxobutanoate + Acetyl-CoA + Water  (cytosol)
   Genes: 981367.3.138.peg
   MetaNetX MNXR3135

4. Valine Transaminase, EC 2.6.1.42, 2.6.1.6
   2-Oxoglutarate + L-valine ⇌ 3-methyl-2-oxobutanoate + L-glutamate  (cytosol)
   Genes: 981367.3.3669_18.peg
   KEGG R01214; MetaNetX MNXR96230

5. Valine-pyruvate aminotransferase, reversible, EC 2.6.1.66
   Pyruvate + L-valine ⇌ 3-methyl-2-oxobutanoate + L-alanine  (cytosol)
   Genes: 981367.3.3528.peg
   MetaNetX MNXR5342

6. Isoleucine Transaminase, EC 2.6.1.42
   2-Oxoglutarate + L-isoleucine ⇌ 3-methyl-2-oxopentanoate + L-glutamate  (cytosol)
   Genes: 981367.3.3669_18.peg
   Rhea 24804; KEGG R02199; MetaNetX MNXR96228

7. 2-oxoisovalerate dehydrogenase (acylating; 3-methyl-2-oxopentanoate), EC 1.2.1.25
   3-methyl-2-oxopentanoate + Coenzyme A + Nicotinamide adenine dinucleotide → 2-methylbutanoyl-CoA(4-) + Carbon dioxide + Nicotinamide adenine dinucleotide - reduced  (cytosol)
   MetaNetX MNXR79602

8. (S)-2-methylbutanoyl-CoA:oxygen 2,3-oxidoreductase, EC 1.3.8.1
   2 2-methylbutanoyl-CoA(4-) + O2 → 2 2-methylcrotonoyl-CoA(4-) + 2 Water  (cytosol)
   Genes: ECD227_RS19495
   MetaNetX MNXR79601

9. Leucine Transaminase, EC 2.6.1.42, 2.6.1.6, 2.6.1.67
   2-Oxoglutarate + L-leucine ⇌ 4-methyl-2-oxopentanoate + L-glutamate  (cytosol)
   Genes: 981367.3.3669_18.peg
   Rhea 18324; KEGG R01090; MetaNetX MNXR96229

10. 2-oxoisovalerate dehydrogenase (acylating; 4-methyl-2-oxopentaoate), EC 1.2.1.25
   4-methyl-2-oxopentanoate + Coenzyme A + Nicotinamide adenine dinucleotide ⇌ Carbon dioxide + Isovaleryl-CoA + Nicotinamide adenine dinucleotide - reduced  (cytosol)
   MetaNetX MNXR3955

11. 3 hydroxyisobutyrate dehydrogenase, EC 1.1.1.31
   3-hydroxy-2-methylpropanoate + Nicotinamide adenine dinucleotide → 2-methyl-3-oxopropanoate + proton + Nicotinamide adenine dinucleotide - reduced  (cytosol)
   Genes: ECD227_RS04750
   MetaNetX MNXR2960

12. (2R,3S)-3-methylmalate:NAD+ oxidoreductase
   D-erythro-3-Methylmalate + Nicotinamide adenine dinucleotide → 2-Oxobutanoate + Carbon dioxide + Nicotinamide adenine dinucleotide - reduced  (cytosol)
   Genes: 981367.3.137.peg

13. (S)-2-Aceto-2-hydroxybutanoate pyruvate-lyase (carboxylating), EC 2.2.1.6
   2-Oxobutanoate + Hydroxy ethyl Thiamin diphosphate ⇌ (S)-2-Aceto-2-hydroxybutanoate + Thiamine diphosphate  (cytosol)
   Genes: 981367.3.141_6.peg or 981367.3.142_7.peg or 981367.3.3670_7.peg or 981367.3.3671_6.peg or 981367.3.3906_7.peg or 981367.3.3907_6.peg
   MetaNetX MNXR79679

14. (S)-2-Aceto-2-hydroxybutanoate isomerase, EC 1.1.1.86, 5.4.99.3
   (S)-2-Aceto-2-hydroxybutanoate ⇌ (R)-3-Hydroxy-3-methyl-2-oxopentanoate  (cytosol)
   Genes: ECD227_RS04400
   MetaNetX MNXR76597

15. (R)-2,3-Dihydroxy-3-methylpentanoate:NADP+ oxidoreductase, EC 1.1.1.86
   (R)-2,3-Dihydroxy-3-methylpentanoate + Nicotinamide adenine dinucleotide phosphate ⇌ (R)-3-Hydroxy-3-methyl-2-oxopentanoate + proton + Nicotinamide adenine dinucleotide phosphate - reduced  (cytosol)
   Genes: ECD227_RS04400
   MetaNetX MNXR83171

16. ketol-acid reductoisomerase (2-Acetolactate), EC 1.1.1.86
   (S)-2-Aceto-2-hydroxybutanoate + proton + Nicotinamide adenine dinucleotide phosphate - reduced ⇌ (R)-2,3-Dihydroxy-3-methylpentanoate + Nicotinamide adenine dinucleotide phosphate  (cytosol)
   Genes: 981367.3.3665.peg

17. Dihydroxy-acid dehydratase (2,3-dihydroxy-3-methylpentanoate), EC 4.2.1.9
   (R)-2,3-Dihydroxy-3-methylpentanoate → 3-methyl-2-oxopentanoate + Water  (cytosol)
   Genes: 981367.3.3668.peg
   MetaNetX MNXR79704

18. pyruvatethiamin diphosphate acetaldehydetransferase, EC 2.2.1.6
   proton + Pyruvate + Thiamine diphosphate → Carbon dioxide + Hydroxy ethyl Thiamin diphosphate  (cytosol)
   Genes: ((ECD227_RS04370 or ECD227_RS03280 or ECD227_RS20140) and (ECD227_RS04375 or ECD227_RS03285 or ECD227_RS20135)) or ECD227_RS19975
   MetaNetX MNXR73600

19. 2-Acetolactate pyruvate-lyase (carboxylating), EC 2.2.1.6
   (S)-2-Acetolactate + Thiamine diphosphate ⇌ Hydroxy ethyl Thiamin diphosphate + Pyruvate  (cytosol)
   Genes: 981367.3.141_6.peg or 981367.3.142_7.peg or 981367.3.3670_7.peg or 981367.3.3671_6.peg or 981367.3.3906_7.peg or 981367.3.3907_6.peg
   MetaNetX MNXR70454

20. Lipoamide synthase, EC 1.2.4.1
   S-Acetyldihydrolipoamide + Thiamine diphosphate → Hydroxy ethyl Thiamin diphosphate + lipoamide  (cytosol)
   Genes: ECD227_RS19975
   MetaNetX MNXR79609

21. 3-isopropylmalate dehydrogenase (EC 1.1.1.85)
   3-Carboxy-2-hydroxy-4-methylpentanoate + Nicotinamide adenine dinucleotide ⇌ 3-Carboxy-4-methyl-2-oxopentanoate + proton + Nicotinamide adenine dinucleotide - reduced  (cytosol)
   Genes: 981367.3.137.peg
   MetaNetX MNXR3132

22. 2-Oxo-4-methyl-3-carboxypentanoate decarboxylation, EC 1.1.1.85
   3-Carboxy-4-methyl-2-oxopentanoate + proton → 4-methyl-2-oxopentanoate + Carbon dioxide  (cytosol)
   MetaNetX MNXR3962

23. 3-isopropylmalate dehydratase, EC 4.2.1.33
   3-Carboxy-2-hydroxy-4-methylpentanoate ⇌ 2-Isopropylmaleate + Water  (cytosol)
   Genes: 981367.3.135_16.peg or 981367.3.136_15.peg
   MetaNetX MNXR3134

24. 2-isopropylmalate hydratase, EC 4.2.1.33
   2-Isopropylmaleate + Water ⇌ 3-Carboxy-3-hydroxy-4-methylpentanoate  (cytosol)
   Genes: 981367.3.135_16.peg or 981367.3.136_15.peg
   MetaNetX MNXR3133

25. ketol-acid reductoisomerase (2,3-dihydroxy-3-methylbutanoate), EC 1.1.1.86
   (R)-2,3-Dihydroxy-3-methylbutanoate + Nicotinamide adenine dinucleotide phosphate ⇌ (S)-2-Acetolactate + proton + Nicotinamide adenine dinucleotide phosphate - reduced  (cytosol)
   Genes: 981367.3.3665.peg
   MetaNetX MNXR69294

26. (S)-2-Acetolactate isomerase, EC 5.4.99.3, 1.1.1.86
   (S)-2-Acetolactate ⇌ 2-Oxo-3-hydroxyisovalerate  (cytosol)
   Genes: 981367.3.3665.peg
   MetaNetX MNXR74397

27. ketol-acid reductoisomerase (2,3-dihydroxy-3-methylbutanoate), EC 1.1.1.86
   (R)-2,3-Dihydroxy-3-methylbutanoate + Nicotinamide adenine dinucleotide phosphate ⇌ 2-Oxo-3-hydroxyisovalerate + proton + Nicotinamide adenine dinucleotide phosphate - reduced  (cytosol)
   Genes: 981367.3.3665.peg
   MetaNetX MNXR74267

28. 2-Methylacetyl-CoA thiolase, EC 2.3.1.16
   2-methylacetoacetyl-CoA(4-) + Coenzyme A → Acetyl-CoA + Propanoyl-CoA  (cytosol)
   Genes: ECD227_RS17185 or ECD227_RS04745 or ECD227_RS16650
   MetaNetX MNXR342

29. Methylmalonyl Coenzyme A Decarboxylase, EC 4.1.1.9
   proton + (S)-methylmalonyl-CoA(5-) → Carbon dioxide + Propanoyl-CoA  (cytosol)
   Genes: ECD227_RS06940
   MetaNetX MNXR74464

30. methylmalonate-semialdehyde dehydrogenase (propanol), EC 1.2.1.27
   Coenzyme A + Nicotinamide adenine dinucleotide + Propanal → proton + Nicotinamide adenine dinucleotide - reduced + Propanoyl-CoA  (cytosol)
   Genes: ECD227_RS11790
   MetaNetX MNXR3606

Genes: ECD227_RS04400, 981367.3.138.peg, 981367.3.141_6.peg, 981367.3.142_7.peg, 981367.3.3670_7.peg, 981367.3.3671_6.peg, 981367.3.3906_7.peg, 981367.3.3907_6.peg, ECD227_RS04370, ECD227_RS03280, ECD227_RS20140, ECD227_RS04375, ECD227_RS03285, ECD227_RS20135, ECD227_RS19975, ECD227_RS19495, 981367.3.3665.peg, 981367.3.3668.peg, ECD227_RS04750, 981367.3.3669_18.peg, 981367.3.137.peg, 981367.3.135_16.peg, 981367.3.136_15.peg, ECD227_RS17185, ECD227_RS04745, ECD227_RS16650, ECD227_RS06940, ECD227_RS11790, 981367.3.3528.peg

Subsystem: Valine, leucine, and isoleucine metabolism